Biosynthesis of secondary metabolites - Helicobacter pylori OK310 (part 1 of 2)
KEGG pathway hpyl01110
Organism: Helicobacter pylori OK310 (Prokaryotes > Bacteria > Campylobacterota > Helicobacter)
Genes are placed on KEGG's reference pathway by orthology. The organism may not use every step.
Class: Pathway map

Heme biosynthesis, plants and bacteria, glutamate => heme (module M00121, complete in this genome)
(1) L-Glutamate <=> L-Glutamyl-tRNA(Glu). tRNA(Glu) + L-Glutamate + ATP <=> L-Glutamyl-tRNA(Glu) + Diphosphate + AMP (R05578, EC 6.1.1.17). Catalysed by glutamyl-tRNA synthetase: gltX (HPOK310_0457).
(2) L-Glutamyl-tRNA(Glu) <=> (S)-4-Amino-5-oxopentanoate. L-Glutamyl-tRNA(Glu) + NADPH + H+ <=> (S)-4-Amino-5-oxopentanoate + tRNA(Glu) + NADP+ (R04109, EC 1.2.1.70). Catalysed by glutamyl-tRNA reductase: hemA (HPOK310_0244).
(3) (S)-4-Amino-5-oxopentanoate <=> 5-Aminolevulinate. 5-Aminolevulinate <=> (S)-4-Amino-5-oxopentanoate (R02272, EC 5.4.3.8). Catalysed by glutamate-1-semialdehyde 2,1-aminomutase: hemL (HPOK310_0312).
(4) 5-Aminolevulinate <=> Porphobilinogen. 2 5-Aminolevulinate <=> Porphobilinogen + 2 H2O (R00036, EC 4.2.1.24). Catalysed by porphobilinogen synthase: hemB (HPOK310_0169).
(5) Porphobilinogen <=> Hydroxymethylbilane. 4 Porphobilinogen + H2O <=> Hydroxymethylbilane + 4 Ammonia (R00084, EC 2.5.1.61). Catalysed by hydroxymethylbilane synthase: hemC (HPOK310_0242).
(6) Hydroxymethylbilane <=> Uroporphyrinogen III. Hydroxymethylbilane <=> Uroporphyrinogen III + H2O (R03165, EC 4.2.1.75). Catalysed by uroporphyrinogen-III synthase: hemD (HPOK310_1117).
(7) Uroporphyrinogen III <=> Coproporphyrinogen III. Uroporphyrinogen III <=> Coproporphyrinogen III + 4 CO2 (R03197, EC 4.1.1.37). Catalysed by uroporphyrinogen decarboxylase: hemE (HPOK310_0732).
(8) Coproporphyrinogen III <=> Protoporphyrinogen IX. Coproporphyrinogen III + 2 S-Adenosyl-L-methionine <=> Protoporphyrinogen IX + 2 CO2 + 2 L-Methionine + 2 5'-Deoxyadenosine (R06895, EC 1.3.98.3). Catalysed by oxygen-independent coproporphyrinogen III oxidase: hemN_1 (HPOK310_0659).
(9) Protoporphyrinogen IX => Protoporphyrin. Protoporphyrinogen IX + 3 Acceptor <=> Protoporphyrin + 3 Reduced acceptor (R12605, EC 1.3.99.-). Catalysed by protoporphyrinogen IX oxidase: HPOK310_1333.
(10) Protoporphyrin <=> Heme. Protoporphyrin + Fe2+ <=> Heme + 2 H+ (R00310, EC 4.98.1.1). Catalysed by protoporphyrin/coproporphyrin ferrochelatase: hemH (HPOK310_0976).

Shikimate pathway, phosphoenolpyruvate + erythrose-4P => chorismate (module M00022, complete in this genome)
(1) Phosphoenolpyruvate + D-Erythrose 4-phosphate <=> 2-Dehydro-3-deoxy-D-arabino-heptonate 7-phosphate. Phosphoenolpyruvate + D-Erythrose 4-phosphate + H2O <=> 2-Dehydro-3-deoxy-D-arabino-heptonate 7-phosphate + Orthophosphate (R01826, EC 2.5.1.54). Catalysed by 3-deoxy-7-phosphoheptulonate synthase: aroF (HPOK310_0141).
(2) 2-Dehydro-3-deoxy-D-arabino-heptonate 7-phosphate <=> 3-Dehydroquinate. 2-Dehydro-3-deoxy-D-arabino-heptonate 7-phosphate <=> 3-Dehydroquinate + Orthophosphate (R03083, EC 4.2.3.4). Catalysed by 3-dehydroquinate synthase: aroB (HPOK310_0287).
(3) 3-Dehydroquinate <=> 3-Dehydroshikimate. 3-Dehydroquinate <=> 3-Dehydroshikimate + H2O (R03084, EC 4.2.1.10). Catalysed by 3-dehydroquinate dehydratase II: aroD (HPOK310_0412).
(4) 3-Dehydroshikimate <=> Shikimate. Shikimate + NADP+ <=> 3-Dehydroshikimate + NADPH + H+ (R02413, EC 1.1.1.25). Catalysed by shikimate dehydrogenase: aroE (HPOK310_1142).
(5) Shikimate <=> Shikimate 3-phosphate. ATP + Shikimate <=> ADP + Shikimate 3-phosphate (R02412, EC 2.7.1.71). Catalysed by shikimate kinase: aroK (HPOK310_0164).
(6) Shikimate 3-phosphate <=> 5-O-(1-Carboxyvinyl)-3-phosphoshikimate. Phosphoenolpyruvate + Shikimate 3-phosphate <=> Orthophosphate + 5-O-(1-Carboxyvinyl)-3-phosphoshikimate (R03460, EC 2.5.1.19). Catalysed by 3-phosphoshikimate 1-carboxyvinyltransferase: aroA (HPOK310_0951).
(7) 5-O-(1-Carboxyvinyl)-3-phosphoshikimate <=> Chorismate. 5-O-(1-Carboxyvinyl)-3-phosphoshikimate <=> Chorismate + Orthophosphate (R01714, EC 4.2.3.5). Catalysed by chorismate synthase: aroC (HPOK310_0657).

Tryptophan biosynthesis, chorismate => tryptophan (module M00023, complete in this genome)
(1) Chorismate <=> Anthranilate. Chorismate + Ammonia <=> Anthranilate + Pyruvate + H2O (R00985, EC 4.1.3.27). Catalysed by anthranilate synthase component I: trpE (HPOK310_1174); anthranilate synthase component II: trpG (HPOK310_1173). Alternatively: Chorismate + L-Glutamine <=> Anthranilate + Pyruvate + L-Glutamate (R00986, EC 4.1.3.27). Catalysed by anthranilate synthase component I: trpE; anthranilate synthase component II: trpG.
(2) Anthranilate <=> N-(5-Phospho-D-ribosyl)anthranilate. N-(5-Phospho-D-ribosyl)anthranilate + Diphosphate <=> Anthranilate + 5-Phospho-alpha-D-ribose 1-diphosphate (R01073, EC 2.4.2.18). Catalysed by anthranilate phosphoribosyltransferase: trpD (HPOK310_1172).
(3) N-(5-Phospho-D-ribosyl)anthranilate <=> 1-(2-Carboxyphenylamino)-1-deoxy-D-ribulose 5-phosphate (R03509, EC 5.3.1.24). Catalysed by indole-3-glycerol phosphate synthase / phosphoribosylanthranilate isomerase: trpC (HPOK310_1171).
(4) 1-(2-Carboxyphenylamino)-1-deoxy-D-ribulose 5-phosphate <=> Indoleglycerol phosphate. 1-(2-Carboxyphenylamino)-1-deoxy-D-ribulose 5-phosphate <=> Indoleglycerol phosphate + CO2 + H2O (R03508, EC 4.1.1.48). Catalysed by indole-3-glycerol phosphate synthase: HPOK310_0280; indole-3-glycerol phosphate synthase / phosphoribosylanthranilate isomerase: trpC.
(5) Indoleglycerol phosphate <=> L-Tryptophan. L-Serine + Indoleglycerol phosphate <=> L-Tryptophan + D-Glyceraldehyde 3-phosphate + H2O (R02722, EC 4.2.1.20). Catalysed by tryptophan synthase alpha chain: trpA (HPOK310_1169); tryptophan synthase beta chain: trpB (HPOK310_1170).

Threonine biosynthesis, aspartate => homoserine => threonine (module M00018, complete in this genome)
(1) L-Aspartate <=> 4-Phospho-L-aspartate. ATP + L-Aspartate <=> ADP + 4-Phospho-L-aspartate (R00480, EC 2.7.2.4). Catalysed by aspartate kinase: lysC (HPOK310_1122).
(2) 4-Phospho-L-aspartate <=> L-Aspartate 4-semialdehyde. L-Aspartate 4-semialdehyde + Orthophosphate + NADP+ <=> 4-Phospho-L-aspartate + NADPH + H+ (R02291, EC 1.2.1.11). Catalysed by aspartate-semialdehyde dehydrogenase: asd (HPOK310_1085).
(3) L-Aspartate 4-semialdehyde <=> L-Homoserine. L-Homoserine + NAD+ <=> L-Aspartate 4-semialdehyde + NADH + H+ (R01773, EC 1.1.1.3). Catalysed by homoserine dehydrogenase: hom (HPOK310_0522). Alternatively: L-Homoserine + NADP+ <=> L-Aspartate 4-semialdehyde + NADPH + H+ (R01775, EC 1.1.1.3). Catalysed by homoserine dehydrogenase: hom.
(4) L-Homoserine <=> O-Phospho-L-homoserine. ATP + L-Homoserine <=> ADP + O-Phospho-L-homoserine (R01771, EC 2.7.1.39). Catalysed by homoserine kinase: thrB (HPOK310_0400).
(5) O-Phospho-L-homoserine <=> L-Threonine. O-Phospho-L-homoserine + H2O <=> L-Threonine + Orthophosphate (R01466, EC 4.2.3.1). Catalysed by threonine synthase: thrC (HPOK310_0110).

Cysteine biosynthesis, serine => cysteine (module M00021, complete in this genome)
(1) L-Serine <=> O-Acetyl-L-serine. L-Serine + Acetyl-CoA <=> O-Acetyl-L-serine + CoA (R00586, EC 2.3.1.30). Catalysed by serine O-acetyltransferase: cysE (HPOK310_1105).
(2) O-Acetyl-L-serine + Hydrogen sulfide <=> L-Cysteine. O-Acetyl-L-serine + Hydrogen sulfide <=> L-Cysteine + Acetate (R00897, EC 2.5.1.47). Catalysed by cysteine synthase: cysK (HPOK310_0119).

Riboflavin biosynthesis, plants and bacteria, GTP => riboflavin/FMN/FAD (module M00125, partly present)
(1) GTP <=> 2,5-Diamino-6-(5-phospho-D-ribosylamino)pyrimidin-4(3H)-one. GTP + 4 H2O <=> Formate + 2,5-Diamino-6-(5-phospho-D-ribosylamino)pyrimidin-4(3H)-one + 2 Orthophosphate (R00425, EC 3.5.4.25). Catalysed by GTP cyclohydrolase II: ribA (HPOK310_0543); 3,4-dihydroxy 2-butanone 4-phosphate synthase / GTP cyclohydrolase II: ribBA (HPOK310_0541).
(2) 2,5-Diamino-6-(5-phospho-D-ribosylamino)pyrimidin-4(3H)-one <=> 5-Amino-6-(5'-phosphoribosylamino)uracil. 2,5-Diamino-6-(5-phospho-D-ribosylamino)pyrimidin-4(3H)-one + H2O <=> 5-Amino-6-(5'-phosphoribosylamino)uracil + Ammonia (R03459, EC 3.5.4.26). Catalysed by diaminohydroxyphosphoribosylaminopyrimidine deaminase / 5-amino-6-(5-phosphoribosylamino)uracil reductase: ribD (HPOK310_1355).
(3) 5-Amino-6-(5'-phosphoribosylamino)uracil <=> 5-Amino-6-(5'-phospho-D-ribitylamino)uracil. 5-Amino-6-(5'-phospho-D-ribitylamino)uracil + NADP+ <=> 5-Amino-6-(5'-phosphoribosylamino)uracil + NADPH + H+ (R03458, EC 1.1.1.193). Catalysed by diaminohydroxyphosphoribosylaminopyrimidine deaminase / 5-amino-6-(5-phosphoribosylamino)uracil reductase: ribD.
(4) 5-Amino-6-(5'-phospho-D-ribitylamino)uracil <=> 5-Amino-6-(1-D-ribitylamino)uracil. Reaction R07280. No gene is listed for this step.
(5) New starting compound: D-Ribulose 5-phosphate <=> L-3,4-Dihydroxybutan-2-one 4-phosphate. D-Ribulose 5-phosphate <=> L-3,4-Dihydroxybutan-2-one 4-phosphate + Formate (R07281, EC 4.1.99.12). Catalysed by 3,4-dihydroxy 2-butanone 4-phosphate synthase / GTP cyclohydrolase II: ribBA.
(6) 5-Amino-6-(1-D-ribitylamino)uracil + L-3,4-Dihydroxybutan-2-one 4-phosphate <=> 6,7-Dimethyl-8-(D-ribityl)lumazine. 5-Amino-6-(1-D-ribitylamino)uracil + L-3,4-Dihydroxybutan-2-one 4-phosphate <=> 6,7-Dimethyl-8-(D-ribityl)lumazine + 2 H2O + Orthophosphate (R04457, EC 2.5.1.78). Catalysed by 6,7-dimethyl-8-ribityllumazine synthase: ribH (HPOK310_0002).
(7) 6,7-Dimethyl-8-(D-ribityl)lumazine <=> Riboflavin. 2 6,7-Dimethyl-8-(D-ribityl)lumazine <=> Riboflavin + 5-Amino-6-(1-D-ribitylamino)uracil (R00066, EC 2.5.1.9). Catalysed by riboflavin synthase: ribC (HPOK310_1480).
(8) Riboflavin <=> FMN. ATP + Riboflavin <=> ADP + FMN (R00549, EC 2.7.1.26). Catalysed by riboflavin kinase / FMN adenylyltransferase: ribF (HPOK310_0365).
(9) FMN <=> FAD. ATP + FMN <=> Diphosphate + FAD (R00161, EC 2.7.7.2). Catalysed by riboflavin kinase / FMN adenylyltransferase: ribF.

C5 isoprenoid biosynthesis, non-mevalonate pathway (module M00096, partly present)
(1) D-Glyceraldehyde 3-phosphate + Pyruvate <=> 1-Deoxy-D-xylulose 5-phosphate. Pyruvate + D-Glyceraldehyde 3-phosphate <=> 1-Deoxy-D-xylulose 5-phosphate + CO2 (R05636, EC 2.2.1.7). Catalysed by 1-deoxy-D-xylulose-5-phosphate synthase: dxs (HPOK310_0356).
(2) 1-Deoxy-D-xylulose 5-phosphate <=> 2-C-Methyl-D-erythritol 4-phosphate. 2-C-Methyl-D-erythritol 4-phosphate + NADP+ <=> 1-Deoxy-D-xylulose 5-phosphate + NADPH + H+ (R05688, EC 1.1.1.267). Catalysed by 1-deoxy-D-xylulose-5-phosphate reductoisomerase: dxr (HPOK310_0221).
(3) 2-C-Methyl-D-erythritol 4-phosphate <=> 4-(Cytidine 5'-diphospho)-2-C-methyl-D-erythritol. 2-C-Methyl-D-erythritol 4-phosphate + CTP <=> 4-(Cytidine 5'-diphospho)-2-C-methyl-D-erythritol + Diphosphate (R05633, EC 2.7.7.60). Catalysed by 2-C-methyl-D-erythritol 4-phosphate cytidylyltransferase / 2-C-methyl-D-erythritol 2,4-cyclodiphosphate synthase: ispDF (HPOK310_0430).
(4) 4-(Cytidine 5'-diphospho)-2-C-methyl-D-erythritol <=> 2-Phospho-4-(cytidine 5'-diphospho)-2-C-methyl-D-erythritol. 4-(Cytidine 5'-diphospho)-2-C-methyl-D-erythritol + ATP <=> 2-Phospho-4-(cytidine 5'-diphospho)-2-C-methyl-D-erythritol + ADP (R05634, EC 2.7.1.148). Catalysed by 4-diphosphocytidyl-2-C-methyl-D-erythritol kinase: HPOK310_1292.
(5) 2-Phospho-4-(cytidine 5'-diphospho)-2-C-methyl-D-erythritol <=> 2-C-Methyl-D-erythritol 2,4-cyclodiphosphate. 2-Phospho-4-(cytidine 5'-diphospho)-2-C-methyl-D-erythritol <=> 2-C-Methyl-D-erythritol 2,4-cyclodiphosphate + CMP (R05637, EC 4.6.1.12). Catalysed by 2-C-methyl-D-erythritol 4-phosphate cytidylyltransferase / 2-C-methyl-D-erythritol 2,4-cyclodiphosphate synthase: ispDF.
(6) 2-C-Methyl-D-erythritol 2,4-cyclodiphosphate <=> 1-Hydroxy-2-methyl-2-butenyl 4-diphosphate. 2-C-Methyl-D-erythritol 2,4-cyclodiphosphate + 2 Reduced ferredoxin <=> 1-Hydroxy-2-methyl-2-butenyl 4-diphosphate + H2O + 2 Oxidized ferredoxin (R08689, EC 1.17.7.1). Catalysed by (E)-4-hydroxy-3-methylbut-2-enyl-diphosphate synthase: ispG (HPOK310_0712). Alternatively: 1-Hydroxy-2-methyl-2-butenyl 4-diphosphate + H2O + Oxidized flavodoxin <=> 2-C-Methyl-D-erythritol 2,4-cyclodiphosphate + Reduced flavodoxin (R10859, EC 1.17.7.3). Catalysed by (E)-4-hydroxy-3-methylbut-2-enyl-diphosphate synthase: ispG.
(7) 1-Hydroxy-2-methyl-2-butenyl 4-diphosphate <=> Isopentenyl diphosphate. 1-Hydroxy-2-methyl-2-butenyl 4-diphosphate + 2 Reduced ferredoxin + 2 H+ <=> Isopentenyl diphosphate + 2 Oxidized ferredoxin + H2O (R05884, EC 1.17.7.4). Catalysed by 4-hydroxy-3-methylbut-2-en-1-yl diphosphate reductase: ispH (HPOK310_0952).
(8) Isopentenyl diphosphate <=> Dimethylallyl diphosphate. Reaction R01123. No gene is listed for this step.

Lysine biosynthesis, DAP aminotransferase pathway, aspartate => lysine (module M00527, partly present)
(1) L-Aspartate <=> 4-Phospho-L-aspartate. Reaction R00480 (lysC), as in step 1 of module M00018.
(2) 4-Phospho-L-aspartate <=> L-Aspartate 4-semialdehyde. Reaction R02291 (asd), as in step 2 of module M00018.
(3) L-Aspartate 4-semialdehyde <=> (2S,4S)-4-Hydroxy-2,3,4,5-tetrahydrodipicolinate. L-Aspartate 4-semialdehyde + Pyruvate <=> (2S,4S)-4-Hydroxy-2,3,4,5-tetrahydrodipicolinate + H2O (R10147, EC 4.3.3.7). Catalysed by 4-hydroxy-tetrahydrodipicolinate synthase: dapA (HPOK310_0436).
(4) (2S,4S)-4-Hydroxy-2,3,4,5-tetrahydrodipicolinate <=> 2,3,4,5-Tetrahydrodipicolinate. 2,3,4,5-Tetrahydrodipicolinate + NAD+ + H2O <=> (2S,4S)-4-Hydroxy-2,3,4,5-tetrahydrodipicolinate + NADH + H+ (R04198, EC 1.17.1.8). Catalysed by 4-hydroxy-tetrahydrodipicolinate reductase: dapB (HPOK310_0818). Alternatively: 2,3,4,5-Tetrahydrodipicolinate + NADP+ + H2O <=> (2S,4S)-4-Hydroxy-2,3,4,5-tetrahydrodipicolinate + NADPH + H+ (R04199, EC 1.17.1.8). Catalysed by 4-hydroxy-tetrahydrodipicolinate reductase: dapB.
(5) 2,3,4,5-Tetrahydrodipicolinate <=> LL-2,6-Diaminoheptanedioate. Reaction R07613. No gene is listed for this step.
(6) LL-2,6-Diaminoheptanedioate <=> meso-2,6-Diaminoheptanedioate (R02735, EC 5.1.1.7). Catalysed by diaminopimelate epimerase: dapF (HPOK310_0770).
(7) meso-2,6-Diaminoheptanedioate <=> L-Lysine. meso-2,6-Diaminoheptanedioate <=> L-Lysine + CO2 (R00451, EC 4.1.1.20). Catalysed by diaminopimelate decarboxylase: lysA (HPOK310_0296).

Valine/isoleucine biosynthesis, pyruvate => valine / 2-oxobutanoate => isoleucine (module M00019, partly present)
(1) Pyruvate <=> (S)-2-Acetolactate. Reaction R00226. No gene is listed for this step.
(2) (S)-2-Acetolactate <=> 3-Hydroxy-3-methyl-2-oxobutanoic acid (R05071, EC 1.1.1.86). Catalysed by ketol-acid reductoisomerase: ilvC (HPOK310_0335).
(3) 3-Hydroxy-3-methyl-2-oxobutanoic acid <=> (R)-2,3-Dihydroxy-3-methylbutanoate. (R)-2,3-Dihydroxy-3-methylbutanoate + NADP+ <=> 3-Hydroxy-3-methyl-2-oxobutanoic acid + NADPH + H+ (R04440, EC 1.1.1.86). Catalysed by ketol-acid reductoisomerase: ilvC.
Alternative to steps 2-3: (S)-2-Acetolactate => (R)-2,3-Dihydroxy-3-methylbutanoate. (R)-2,3-Dihydroxy-3-methylbutanoate + NADP+ <=> (S)-2-Acetolactate + NADPH + H+ (R04439, EC 1.1.1.86). Catalysed by ketol-acid reductoisomerase: ilvC.
(4) (R)-2,3-Dihydroxy-3-methylbutanoate <=> 3-Methyl-2-oxobutanoic acid. Reaction R04441. No gene is listed for this step.
(5) 3-Methyl-2-oxobutanoic acid <=> L-Valine. L-Valine + 2-Oxoglutarate <=> 3-Methyl-2-oxobutanoic acid + L-Glutamate (R01214, EC 2.6.1.42). Catalysed by branched-chain amino acid aminotransferase: ilvE (HPOK310_1316).
(6) New starting compound: 2-Oxobutanoate <=> (S)-2-Aceto-2-hydroxybutanoate. Reaction R08648. No gene is listed for this step.
(7) (S)-2-Aceto-2-hydroxybutanoate <=> (R)-3-Hydroxy-3-methyl-2-oxopentanoate (R05069, EC 1.1.1.86). Catalysed by ketol-acid reductoisomerase: ilvC.
(8) (R)-3-Hydroxy-3-methyl-2-oxopentanoate <=> (R)-2,3-Dihydroxy-3-methylpentanoate. (R)-2,3-Dihydroxy-3-methylpentanoate + NADP+ <=> (R)-3-Hydroxy-3-methyl-2-oxopentanoate + NADPH + H+ (R05068, EC 1.1.1.86). Catalysed by ketol-acid reductoisomerase: ilvC.
(9) (R)-2,3-Dihydroxy-3-methylpentanoate <=> (S)-3-Methyl-2-oxopentanoic acid. Reaction R05070. No gene is listed for this step.
(10) (S)-3-Methyl-2-oxopentanoic acid <=> L-Isoleucine. L-Isoleucine + 2-Oxoglutarate <=> (S)-3-Methyl-2-oxopentanoic acid + L-Glutamate (R02199, EC 2.6.1.42). Catalysed by branched-chain amino acid aminotransferase: ilvE.

Pantothenate biosynthesis, valine/L-aspartate => pantothenate (module M00119, partly present)
(1) L-Valine <=> 3-Methyl-2-oxobutanoic acid. Reaction R01214 (ilvE), as in step 5 of module M00019.
(2) 3-Methyl-2-oxobutanoic acid <=> 2-Dehydropantoate. 5,10-Methylenetetrahydrofolate + 3-Methyl-2-oxobutanoic acid + H2O <=> Tetrahydrofolate + 2-Dehydropantoate (R01226, EC 2.1.2.11). Catalysed by 3-methyl-2-oxobutanoate hydroxymethyltransferase: panB (HPOK310_0392).
(3) 2-Dehydropantoate <=> (R)-Pantoate. Reaction R02472. No gene is listed for this step.
(4) New starting compound: L-Aspartate <=> beta-Alanine. L-Aspartate <=> beta-Alanine + CO2 (R00489, EC 4.1.1.11). Catalysed by aspartate 1-decarboxylase: panD (HPOK310_1242).
(5) (R)-Pantoate + beta-Alanine <=> Pantothenate. ATP + (R)-Pantoate + beta-Alanine <=> AMP + Diphosphate + Pantothenate (R02473, EC 6.3.2.1). Catalysed by pantoate--beta-alanine ligase: panC (HPOK310_0006).

C10-C20 isoprenoid biosynthesis, bacteria (module M00364, partly present)
(1) Dimethylallyl diphosphate + Isopentenyl diphosphate <=> Geranyl diphosphate. Dimethylallyl diphosphate + Isopentenyl diphosphate <=> Diphosphate + Geranyl diphosphate (R01658, EC 2.5.1.1). Catalysed by farnesyl diphosphate synthase: ispA (HPOK310_0879).
(2) Geranyl diphosphate + Isopentenyl diphosphate <=> trans,trans-Farnesyl diphosphate. Geranyl diphosphate + Isopentenyl diphosphate <=> Diphosphate + trans,trans-Farnesyl diphosphate (R02003, EC 2.5.1.10). Catalysed by farnesyl diphosphate synthase: ispA.
(3) trans,trans-Farnesyl diphosphate + Isopentenyl diphosphate <=> Geranylgeranyl diphosphate. Reaction R02061. No gene is listed for this step.

Further reactions
Acetyl-CoA <=> Acetoacetyl-CoA. 2 Acetyl-CoA <=> CoA + Acetoacetyl-CoA (R00238, EC 2.3.1.9). Catalysed by acetyl-CoA C-acetyltransferase: thl (HPOK310_0680).
trans-Anhydromevalonate 5-phosphate <=> Isopentenyl phosphate. trans-Anhydromevalonate 5-phosphate <=> Isopentenyl phosphate + CO2 (R12895, EC 4.1.1.126). Catalysed by flavin prenyltransferase: ubiD (HPOK310_1325).
Glycolate + Oxygen <=> Glyoxylate + Hydrogen peroxide (R00475, EC 1.1.3.15). Catalysed by glycolate dehydrogenase FAD-linked subunit: glcD (HPOK310_0819).
Hydrogen peroxide <=> Oxygen. 2 Hydrogen peroxide <=> Oxygen + 2 H2O (R00009, EC 1.11.1.6). Catalysed by catalase: HPOK310_0467, katA (HPOK310_0474).
Glycine <=> L-Serine. 5,10-Methylenetetrahydrofolate + Glycine + H2O <=> Tetrahydrofolate + L-Serine (R00945, EC 2.1.2.1). Catalysed by glycine hydroxymethyltransferase: glyA (HPOK310_0189).
Demethylmenaquinol <=> Menaquinol. Demethylmenaquinol + S-Adenosyl-L-methionine <=> Menaquinol + S-Adenosyl-L-homocysteine (R09736, EC 2.1.1.163). Catalysed by demethylmenaquinone methyltransferase / 2-methoxy-6-polyprenyl-1,4-benzoquinol methylase: ubiE (HPOK310_1332).
4-Hydroxybenzoate + all-trans-Polyprenyl diphosphate <=> 4-Hydroxy-3-polyprenylbenzoate. all-trans-Polyprenyl diphosphate + 4-Hydroxybenzoate <=> 4-Hydroxy-3-polyprenylbenzoate + Diphosphate (R05000, EC 2.5.1.39). Catalysed by 4-hydroxybenzoate polyprenyltransferase: ubiA (HPOK310_0039).
4-Hydroxy-3-polyprenylbenzoate <=> 2-Polyprenylphenol. 2-Polyprenylphenol + CO2 <=> 4-Hydroxy-3-polyprenylbenzoate (R04985, EC 4.1.1.98). Catalysed by 4-hydroxy-3-polyprenylbenzoate decarboxylase: yigC (HPOK310_0956); flavin prenyltransferase: ubiD.
2-Methoxy-6-all-trans-polyprenyl-1,4-benzoquinol <=> 5-Methoxy-2-methyl-3-(all-trans-polyprenyl)benzene-1,4-diol. S-Adenosyl-L-methionine + 2-Methoxy-6-all-trans-polyprenyl-1,4-benzoquinol <=> S-Adenosyl-L-homocysteine + 5-Methoxy-2-methyl-3-(all-trans-polyprenyl)benzene-1,4-diol (R09737, EC 2.1.1.201). Catalysed by demethylmenaquinone methyltransferase / 2-methoxy-6-polyprenyl-1,4-benzoquinol methylase: ubiE.
D-Mannose 6-phosphate <=> D-Mannose 1-phosphate (R01818, EC 5.4.2.8). Catalysed by phosphomannomutase / phosphoglucomutase: algC (HPOK310_1168).
D-Mannose 1-phosphate <=> GDP-mannose. GTP + D-Mannose 1-phosphate <=> Diphosphate + GDP-mannose (R00885, EC 2.7.7.13). Catalysed by mannose-1-phosphate guanylyltransferase: algA (HPOK310_1235).
Anthraniloyl-CoA <=> 2-Methylquinolin-4-ol. Anthraniloyl-CoA + 2 Malonyl-CoA <=> 2-Methylquinolin-4-ol + 3 CO2 + 3 CoA (R12049, EC 2.3.1.-). Catalysed by acyl carrier protein: acpP (HPOK310_0776).
Indoleglycerol phosphate <=> Indole. Indoleglycerol phosphate <=> Indole + D-Glyceraldehyde 3-phosphate (R02340, EC 4.2.1.20). Catalysed by tryptophan synthase alpha chain: trpA; tryptophan synthase beta chain: trpB.
L-Methionine <=> S-Adenosyl-L-methionine. Orthophosphate + Diphosphate + S-Adenosyl-L-methionine <=> ATP + L-Methionine + H2O (R00177, EC 2.5.1.6). Catalysed by S-adenosylmethionine synthetase: metK (HPOK310_0202).
Acetyl-CoA + Oxaloacetate <=> Citrate. Citrate + CoA <=> Acetyl-CoA + H2O + Oxaloacetate (R00351, EC 2.3.3.1). Catalysed by citrate synthase: gltA (HPOK310_1251).
Citrate <=> cis-Aconitate. Citrate <=> cis-Aconitate + H2O (R01325, EC 4.2.1.3). Catalysed by aconitate hydratase 2 / 2-methylisocitrate dehydratase: acnB (HPOK310_0564).
cis-Aconitate <=> Isocitrate. Isocitrate <=> cis-Aconitate + H2O (R01900, EC 4.2.1.3). Catalysed by aconitate hydratase 2 / 2-methylisocitrate dehydratase: acnB.
Ammonia <=> L-Glutamine. ATP + L-Glutamate + Ammonia <=> ADP + Orthophosphate + L-Glutamine (R00253, EC 6.3.1.2). Catalysed by glutamine synthetase: glnA (HPOK310_0816).
L-Glutamine <=> Carbamoyl phosphate. 2 ATP + L-Glutamine + HCO3- + H2O <=> 2 ADP + Orthophosphate + L-Glutamate + Carbamoyl phosphate (R00575, EC 6.3.5.5). Catalysed by carbamoyl-phosphate synthase large subunit: carB (HPOK310_0869); carbamoyl-phosphate synthase small subunit: carA (HPOK310_1130).
Chorismate <=> Prephenate (R01715, EC 5.4.99.5). Catalysed by chorismate mutase: pheA (HPOK310_0297).
Phenylpyruvate <=> L-Phenylalanine. L-Phenylalanine + 2-Oxoglutarate <=> Phenylpyruvate + L-Glutamate (R00694, EC 2.6.1.1). Catalysed by aspartate aminotransferase: aspB (HPOK310_0664).
trans,trans-Farnesyl diphosphate <=> di-trans,poly-cis-Undecaprenyl diphosphate. trans,trans-Farnesyl diphosphate + 8 Isopentenyl diphosphate <=> di-trans,poly-cis-Undecaprenyl diphosphate + 8 Diphosphate (R06447, EC 2.5.1.31). Catalysed by undecaprenyl diphosphate synthase: HPOK310_1114.
